One subsystem of Model Exported from COBRA Toolbox (emilpaulitz/PCM), a genome-scale metabolic model of Arabidopsis thaliana: 6 reactions and 99 genes.

1. Ferredoxin:NADP+ oxidoreductase, EC 1.18.1.2
   NADP+ + H+, proton + 2 Reduced ferredoxin ⇌ NADPH + 2 Oxidized ferredoxin  (chloroplast)
   Genes: FNR2 [At1g20020] and FNR1 [At5g66190]

2. photosystem I, EC 1.97.1.12
   Oxidized ferredoxin + Photon + Reduced plastocyanin → Reduced ferredoxin + Oxidized plastocyanin  (chloroplast)
   Genes: ((lcl_NC_035434.2_prot_XP_035835865.1_1347 or psaB_GeneID:4055591_photosystem_I_P700_chlorophyll_a_apoprotein_A2) and (lcl_NC_035434.2_prot_XP_035835864.1_1348 or lcl_NC_035434.2_prot_XP_035839728.1_765 or lcl_NC_035436.2_prot_XP_035844850.1_1901 or lcl_NC_035445.2_prot_XP_035838268.1_3247 or lcl_NC_035445.2_prot_XP_035838272.1_3253 or psaA_GeneID:4055592_photosystem_I_P700_chlorophyll_a_apoprotein_A1) and psaI_GeneID:4055658_photosystem_I_subunit_VIII and psaJ_GeneID:4055676_photosystem_I_subunit_IX and psaC_GeneID:4055626_photosystem_I_subunit_VII and (lcl_NC_035435.2_prot_XP_022029197.1_3928 or lcl_NC_035449.2_prot_XP_022020794.1_236) and PSAO [At1g08380] and (lcl_NC_035436.2_prot_XP_022035069.1_3060 or lcl_NC_035447.2_prot_XP_022012130.1_2195) and PSAF [At1g31330] and lcl_NC_035442.2_prot_XP_021986791.2_3732 and PSAG [At1g55670] and PSAE-2 [At2g20260] and PSI-P [At2g46820] and (lcl_NC_035440.2_prot_XP_021978116.1_2858 or lcl_NC_035448.2_prot_XP_021997378.1_1497) and PSAN [At5g64040]) or ((lcl_NC_035434.2_prot_XP_035835865.1_1347 or psaB_GeneID:4055591_photosystem_I_P700_chlorophyll_a_apoprotein_A2) and (lcl_NC_035434.2_prot_XP_035835864.1_1348 or lcl_NC_035434.2_prot_XP_035839728.1_765 or lcl_NC_035436.2_prot_XP_035844850.1_1901 or lcl_NC_035445.2_prot_XP_035838268.1_3247 or lcl_NC_035445.2_prot_XP_035838272.1_3253 or psaA_GeneID:4055592_photosystem_I_P700_chlorophyll_a_apoprotein_A1) and psaI_GeneID:4055658_photosystem_I_subunit_VIII and psaJ_GeneID:4055676_photosystem_I_subunit_IX and psaC_GeneID:4055626_photosystem_I_subunit_VII and (lcl_NC_035435.2_prot_XP_022029197.1_3928 or lcl_NC_035449.2_prot_XP_022020794.1_236) and PSAO [At1g08380] and (lcl_NC_035436.2_prot_XP_022035069.1_3060 or lcl_NC_035447.2_prot_XP_022012130.1_2195) and PSAF [At1g31330] and PSAG [At1g55670] and PSAE-2 [At2g20260] and PSI-P [At2g46820] and PSAH-1 [At3g16140] and (lcl_NC_035440.2_prot_XP_021978116.1_2858 or lcl_NC_035448.2_prot_XP_021997378.1_1497) and PSAN [At5g64040]) or ((lcl_NC_035434.2_prot_XP_035835865.1_1347 or psaB_GeneID:4055591_photosystem_I_P700_chlorophyll_a_apoprotein_A2) and (lcl_NC_035434.2_prot_XP_035835864.1_1348 or lcl_NC_035434.2_prot_XP_035839728.1_765 or lcl_NC_035436.2_prot_XP_035844850.1_1901 or lcl_NC_035445.2_prot_XP_035838268.1_3247 or lcl_NC_035445.2_prot_XP_035838272.1_3253 or psaA_GeneID:4055592_photosystem_I_P700_chlorophyll_a_apoprotein_A1) and psaI_GeneID:4055658_photosystem_I_subunit_VIII and psaJ_GeneID:4055676_photosystem_I_subunit_IX and psaC_GeneID:4055626_photosystem_I_subunit_VII and (lcl_NC_035435.2_prot_XP_022029197.1_3928 or lcl_NC_035449.2_prot_XP_022020794.1_236) and PSAO [At1g08380] and (lcl_NC_035436.2_prot_XP_022035069.1_3060 or lcl_NC_035447.2_prot_XP_022012130.1_2195) and PSAF [At1g31330] and lcl_NC_035442.2_prot_XP_021986791.2_3732 and PSAG [At1g55670] and PSI-P [At2g46820] and (lcl_NC_035440.2_prot_XP_021978116.1_2858 or lcl_NC_035448.2_prot_XP_021997378.1_1497) and PSAE-1 [At4g28750] and PSAN [At5g64040]) or ((lcl_NC_035434.2_prot_XP_035835865.1_1347 or psaB_GeneID:4055591_photosystem_I_P700_chlorophyll_a_apoprotein_A2) and (lcl_NC_035434.2_prot_XP_035835864.1_1348 or lcl_NC_035434.2_prot_XP_035839728.1_765 or lcl_NC_035436.2_prot_XP_035844850.1_1901 or lcl_NC_035445.2_prot_XP_035838268.1_3247 or lcl_NC_035445.2_prot_XP_035838272.1_3253 or psaA_GeneID:4055592_photosystem_I_P700_chlorophyll_a_apoprotein_A1) and psaI_GeneID:4055658_photosystem_I_subunit_VIII and psaJ_GeneID:4055676_photosystem_I_subunit_IX and psaC_GeneID:4055626_photosystem_I_subunit_VII and PSAO [At1g08380] and (lcl_NC_035436.2_prot_XP_022035069.1_3060 or lcl_NC_035447.2_prot_XP_022012130.1_2195) and PSAF [At1g31330] and lcl_NC_035442.2_prot_XP_021986791.2_3732 and PSAG [At1g55670] and PSAE-2 [At2g20260] and PSI-P [At2g46820] and (lcl_NC_035435.2_prot_XP_022029197.1_3928 or lcl_NC_035449.2_prot_XP_022020794.1_236) and (lcl_NC_035440.2_prot_XP_021978116.1_2858 or lcl_NC_035448.2_prot_XP_021997378.1_1497) and PSAN [At5g64040]) or ((lcl_NC_035434.2_prot_XP_035835865.1_1347 or psaB_GeneID:4055591_photosystem_I_P700_chlorophyll_a_apoprotein_A2) and (lcl_NC_035434.2_prot_XP_035835864.1_1348 or lcl_NC_035434.2_prot_XP_035839728.1_765 or lcl_NC_035436.2_prot_XP_035844850.1_1901 or lcl_NC_035445.2_prot_XP_035838268.1_3247 or lcl_NC_035445.2_prot_XP_035838272.1_3253 or psaA_GeneID:4055592_photosystem_I_P700_chlorophyll_a_apoprotein_A1) and psaI_GeneID:4055658_photosystem_I_subunit_VIII and psaJ_GeneID:4055676_photosystem_I_subunit_IX and psaC_GeneID:4055626_photosystem_I_subunit_VII and (lcl_NC_035435.2_prot_XP_022029197.1_3928 or lcl_NC_035449.2_prot_XP_022020794.1_236) and PSAO [At1g08380] and (lcl_NC_035436.2_prot_XP_022035069.1_3060 or lcl_NC_035447.2_prot_XP_022012130.1_2195) and PSAF [At1g31330] and PSAG [At1g55670] and PSI-P [At2g46820] and PSAH-1 [At3g16140] and (lcl_NC_035440.2_prot_XP_021978116.1_2858 or lcl_NC_035448.2_prot_XP_021997378.1_1497) and PSAE-1 [At4g28750] and PSAN [At5g64040]) or ((lcl_NC_035434.2_prot_XP_035835865.1_1347 or psaB_GeneID:4055591_photosystem_I_P700_chlorophyll_a_apoprotein_A2) and (lcl_NC_035434.2_prot_XP_035835864.1_1348 or lcl_NC_035434.2_prot_XP_035839728.1_765 or lcl_NC_035436.2_prot_XP_035844850.1_1901 or lcl_NC_035445.2_prot_XP_035838268.1_3247 or lcl_NC_035445.2_prot_XP_035838272.1_3253 or psaA_GeneID:4055592_photosystem_I_P700_chlorophyll_a_apoprotein_A1) and psaI_GeneID:4055658_photosystem_I_subunit_VIII and psaJ_GeneID:4055676_photosystem_I_subunit_IX and psaC_GeneID:4055626_photosystem_I_subunit_VII and PSAO [At1g08380] and (lcl_NC_035436.2_prot_XP_022035069.1_3060 or lcl_NC_035447.2_prot_XP_022012130.1_2195) and PSAF [At1g31330] and PSAG [At1g55670] and PSAE-2 [At2g20260] and PSI-P [At2g46820] and PSAH-1 [At3g16140] and (lcl_NC_035435.2_prot_XP_022029197.1_3928 or lcl_NC_035449.2_prot_XP_022020794.1_236) and (lcl_NC_035440.2_prot_XP_021978116.1_2858 or lcl_NC_035448.2_prot_XP_021997378.1_1497) and PSAN [At5g64040]) or ((lcl_NC_035434.2_prot_XP_035835865.1_1347 or psaB_GeneID:4055591_photosystem_I_P700_chlorophyll_a_apoprotein_A2) and (lcl_NC_035434.2_prot_XP_035835864.1_1348 or lcl_NC_035434.2_prot_XP_035839728.1_765 or lcl_NC_035436.2_prot_XP_035844850.1_1901 or lcl_NC_035445.2_prot_XP_035838268.1_3247 or lcl_NC_035445.2_prot_XP_035838272.1_3253 or psaA_GeneID:4055592_photosystem_I_P700_chlorophyll_a_apoprotein_A1) and psaI_GeneID:4055658_photosystem_I_subunit_VIII and psaJ_GeneID:4055676_photosystem_I_subunit_IX and psaC_GeneID:4055626_photosystem_I_subunit_VII and PSAO [At1g08380] and (lcl_NC_035436.2_prot_XP_022035069.1_3060 or lcl_NC_035447.2_prot_XP_022012130.1_2195) and PSAF [At1g31330] and lcl_NC_035442.2_prot_XP_021986791.2_3732 and PSAG [At1g55670] and PSI-P [At2g46820] and (lcl_NC_035435.2_prot_XP_022029197.1_3928 or lcl_NC_035449.2_prot_XP_022020794.1_236) and (lcl_NC_035440.2_prot_XP_021978116.1_2858 or lcl_NC_035448.2_prot_XP_021997378.1_1497) and PSAE-1 [At4g28750] and PSAN [At5g64040]) or ((lcl_NC_035434.2_prot_XP_035835865.1_1347 or psaB_GeneID:4055591_photosystem_I_P700_chlorophyll_a_apoprotein_A2) and (lcl_NC_035434.2_prot_XP_035835864.1_1348 or lcl_NC_035434.2_prot_XP_035839728.1_765 or lcl_NC_035436.2_prot_XP_035844850.1_1901 or lcl_NC_035445.2_prot_XP_035838268.1_3247 or lcl_NC_035445.2_prot_XP_035838272.1_3253 or psaA_GeneID:4055592_photosystem_I_P700_chlorophyll_a_apoprotein_A1) and psaI_GeneID:4055658_photosystem_I_subunit_VIII and psaJ_GeneID:4055676_photosystem_I_subunit_IX and psaC_GeneID:4055626_photosystem_I_subunit_VII and PSAO [At1g08380] and (lcl_NC_035436.2_prot_XP_022035069.1_3060 or lcl_NC_035447.2_prot_XP_022012130.1_2195) and PSAF [At1g31330] and PSAG [At1g55670] and PSI-P [At2g46820] and PSAH-1 [At3g16140] and (lcl_NC_035435.2_prot_XP_022029197.1_3928 or lcl_NC_035449.2_prot_XP_022020794.1_236) and (lcl_NC_035440.2_prot_XP_021978116.1_2858 or lcl_NC_035448.2_prot_XP_021997378.1_1497) and PSAE-1 [At4g28750] and PSAN [At5g64040])

3. ferredoxin---quinone oxidoreductase (H+-translocating); NDH-1L complex; 7.1.1.10, EC 7.1.1.-
   6 H+, proton [chloroplast] + 2 Reduced ferredoxin [chloroplast] + Plastoquinone-9 [chloroplast] → 2 Oxidized ferredoxin [chloroplast] + Plastoquinol-9 [chloroplast] + 4 H+, proton [thylakoidLumen]
   Genes: lcl_NC_035434.2_prot_XP_035835878.1_1341 or lcl_NC_035436.2_prot_XP_035844443.1_1193 or lcl_NC_035438.2_prot_XP_035830138.1_3334 or lcl_NC_035440.2_prot_XP_035831948.1_2488 or lcl_NC_035441.2_prot_XP_035832742.1_1594 or lcl_NC_035444.2_prot_XP_035837196.1_2615 or lcl_NC_035445.2_prot_XP_035838269.1_3248 or lcl_NC_035445.2_prot_XP_035838311.1_3863 or lcl_NC_035449.2_prot_XP_035842300.1_4384 or lcl_NC_035449.2_prot_XP_035842678.1_1220 or ndhA_GeneID:4055622_NADH_dehydrogenase_subunit_1 or ndhB_GeneID:4055600_NADH_dehydrogenase_subunit_2 or ndhB_GeneID:4055649_NADH_dehydrogenase_subunit_2 or ndhC_GeneID:4055703_NADH_dehydrogenase_subunit_3 or ndhD_GeneID:4055627_NADH_dehydrogenase_subunit_4 or ndhE_GeneID:4055625_NADH_dehydrogenase_subunit_4L or ndhG_GeneID:4055624_NADH_dehydrogenase_subunit_6 or ndhH_GeneID:4055621_NADH_dehydrogenase_subunit_7 or ndhI_GeneID:4055623_NADH_dehydrogenase_subunit_I or ndhJ_GeneID:4055701_NADH_dehydrogenase_subunit_J or ndhK_GeneID:4055702_NADH_dehydrogenase_subunit_K
   Note: 10.7554/eLife.49305

4. ATPase_h, EC 3.6.3.14
   Adenosine 5-diphosphate [chloroplast] + Orthophosphate [chloroplast] + 4 H+, proton [thylakoidLumen] ⇌ H2O, water [chloroplast] + Adenosine 5-triphosphate [chloroplast] + 3 H+, proton [chloroplast]
   Genes: (atpA_GeneID:4055579_ATP_synthase_CF1_alpha_subunit or lcl_NC_035434.2_prot_XP_035843174.1_12 or lcl_NC_035436.2_prot_XP_035844593.1_3999) and atpF_GeneID:4055578_ATP_synthase_CF0_B_subunit and atpH_GeneID:4055577_ATP_synthase_CF0_C_subunit and (atpI_GeneID:4055576_ATP_synthase_CF0_A_subunit or lcl_NC_035445.2_prot_XP_035838358.1_4340 or lcl_NC_035445.2_prot_XP_035838359.1_4342) and (atpE_GeneID:4055707_ATP_synthase_CF1_epsilon_subunit or lcl_NC_035445.2_prot_XP_035838264.1_3241) and (atpB_GeneID:4055708_ATP_synthase_CF1_beta_subunit or lcl_NC_035433.2_prot_XP_035843446.1_1118 or lcl_NC_035434.2_prot_XP_035835881.1_1342 or lcl_NC_035437.2_prot_XP_035846646.1_2786)

5. photosystem II, EC 1.10.3.9
   2 H2O, water [chloroplast] + 4 H+, proton [chloroplast] + 4 Photon [chloroplast] + 2 Plastoquinone-9 [chloroplast] → O2, oxygen [chloroplast] + 2 Plastoquinol-9 [chloroplast] + 4 H+, proton [thylakoidLumen]
   Genes: ((lcl_NC_035440.2_prot_XP_035831938.1_2427 or lcl_NC_035441.2_prot_XP_021980140.2_2389 or psbA_GeneID:4055636_photosystem_II_protein_D1) and psbK_GeneID:4055642_photosystem_II_protein_K and psbI_GeneID:4055643_photosystem_II_protein_I and psbM_GeneID:4055647_photosystem_II_protein_M and (lcl_NC_035443.2_prot_XP_035835855.1_2873 or psbD_GeneID:4055584_photosystem_II_protein_D2) and (lcl_NC_035444.2_prot_XP_021999405.2_275 or psbC_GeneID:4055585_photosystem_II_44_kDa_protein) and psbZ_GeneID:4055587_photosystem_II_protein_Z and psbJ_GeneID:4055668_photosystem_II_protein_J and psbL_GeneID:4055669_photosystem_II_protein_L and psbF_GeneID:4055670_photosystem_II_protein_VI and psbE_GeneID:4055671_photosystem_II_protein_V and (lcl_NC_035433.2_prot_XP_035833199.1_1633 or lcl_NC_035436.2_prot_XP_035845546.1_39 or lcl_NC_035440.2_prot_XP_035831765.1_2739 or lcl_NC_035441.2_prot_XP_035832782.1_563 or lcl_NC_035442.2_prot_XP_021988857.1_2017 or psbB_GeneID:4055665_photosystem_II_47_kDa_protein) and psbT_GeneID:4055661_photosystem_II_protein_T and psbN_GeneID:4055687_photosystem_II_protein_N and (lcl_NC_035442.2_prot_XP_021985989.1_2018 or psbH_GeneID:4055688_photosystem_II_protein_H) and PSBP-1 [At1g06680] and NPQ4 [At1g44575] and PSBY [At1g67740] and PSBR [At1g79040] and PSBX [At2g06520] and PSBW [At2g30570] and PSBTN [At3g21055] and PSBO2 [At3g50820] and PSBQ-2 [At4g05180]) or ((lcl_NC_035440.2_prot_XP_035831938.1_2427 or lcl_NC_035441.2_prot_XP_021980140.2_2389 or psbA_GeneID:4055636_photosystem_II_protein_D1) and psbK_GeneID:4055642_photosystem_II_protein_K and psbI_GeneID:4055643_photosystem_II_protein_I and psbM_GeneID:4055647_photosystem_II_protein_M and (lcl_NC_035443.2_prot_XP_035835855.1_2873 or psbD_GeneID:4055584_photosystem_II_protein_D2) and (lcl_NC_035444.2_prot_XP_021999405.2_275 or psbC_GeneID:4055585_photosystem_II_44_kDa_protein) and psbZ_GeneID:4055587_photosystem_II_protein_Z and psbJ_GeneID:4055668_photosystem_II_protein_J and psbL_GeneID:4055669_photosystem_II_protein_L and psbF_GeneID:4055670_photosystem_II_protein_VI and psbE_GeneID:4055671_photosystem_II_protein_V and (lcl_NC_035433.2_prot_XP_035833199.1_1633 or lcl_NC_035436.2_prot_XP_035845546.1_39 or lcl_NC_035440.2_prot_XP_035831765.1_2739 or lcl_NC_035441.2_prot_XP_035832782.1_563 or lcl_NC_035442.2_prot_XP_021988857.1_2017 or psbB_GeneID:4055665_photosystem_II_47_kDa_protein) and psbT_GeneID:4055661_photosystem_II_protein_T and psbN_GeneID:4055687_photosystem_II_protein_N and (lcl_NC_035442.2_prot_XP_021985989.1_2018 or psbH_GeneID:4055688_photosystem_II_protein_H) and PSBP-1 [At1g06680] and NPQ4 [At1g44575] and PSBY [At1g67740] and PSBR [At1g79040] and PSBX [At2g06520] and PSBW [At2g30570] and PSBTN [At3g21055] and PSBO2 [At3g50820] and PSBQA [At4g21280]) or ((lcl_NC_035440.2_prot_XP_035831938.1_2427 or lcl_NC_035441.2_prot_XP_021980140.2_2389 or psbA_GeneID:4055636_photosystem_II_protein_D1) and psbK_GeneID:4055642_photosystem_II_protein_K and psbI_GeneID:4055643_photosystem_II_protein_I and psbM_GeneID:4055647_photosystem_II_protein_M and (lcl_NC_035443.2_prot_XP_035835855.1_2873 or psbD_GeneID:4055584_photosystem_II_protein_D2) and (lcl_NC_035444.2_prot_XP_021999405.2_275 or psbC_GeneID:4055585_photosystem_II_44_kDa_protein) and psbZ_GeneID:4055587_photosystem_II_protein_Z and psbJ_GeneID:4055668_photosystem_II_protein_J and psbL_GeneID:4055669_photosystem_II_protein_L and psbF_GeneID:4055670_photosystem_II_protein_VI and psbE_GeneID:4055671_photosystem_II_protein_V and (lcl_NC_035433.2_prot_XP_035833199.1_1633 or lcl_NC_035436.2_prot_XP_035845546.1_39 or lcl_NC_035440.2_prot_XP_035831765.1_2739 or lcl_NC_035441.2_prot_XP_035832782.1_563 or lcl_NC_035442.2_prot_XP_021988857.1_2017 or psbB_GeneID:4055665_photosystem_II_47_kDa_protein) and psbT_GeneID:4055661_photosystem_II_protein_T and psbN_GeneID:4055687_photosystem_II_protein_N and (lcl_NC_035442.2_prot_XP_021985989.1_2018 or psbH_GeneID:4055688_photosystem_II_protein_H) and PSBP-1 [At1g06680] and NPQ4 [At1g44575] and PSBY [At1g67740] and PSBR [At1g79040] and PSBX [At2g06520] and PSBW [At2g30570] and PSBTN [At3g21055] and PSBQ-2 [At4g05180] and PSBO1 [At5g66570]) or ((lcl_NC_035440.2_prot_XP_035831938.1_2427 or lcl_NC_035441.2_prot_XP_021980140.2_2389 or psbA_GeneID:4055636_photosystem_II_protein_D1) and psbK_GeneID:4055642_photosystem_II_protein_K and psbI_GeneID:4055643_photosystem_II_protein_I and psbM_GeneID:4055647_photosystem_II_protein_M and (lcl_NC_035443.2_prot_XP_035835855.1_2873 or psbD_GeneID:4055584_photosystem_II_protein_D2) and (lcl_NC_035444.2_prot_XP_021999405.2_275 or psbC_GeneID:4055585_photosystem_II_44_kDa_protein) and psbZ_GeneID:4055587_photosystem_II_protein_Z and psbJ_GeneID:4055668_photosystem_II_protein_J and psbL_GeneID:4055669_photosystem_II_protein_L and psbF_GeneID:4055670_photosystem_II_protein_VI and psbE_GeneID:4055671_photosystem_II_protein_V and (lcl_NC_035433.2_prot_XP_035833199.1_1633 or lcl_NC_035436.2_prot_XP_035845546.1_39 or lcl_NC_035440.2_prot_XP_035831765.1_2739 or lcl_NC_035441.2_prot_XP_035832782.1_563 or lcl_NC_035442.2_prot_XP_021988857.1_2017 or psbB_GeneID:4055665_photosystem_II_47_kDa_protein) and psbT_GeneID:4055661_photosystem_II_protein_T and psbN_GeneID:4055687_photosystem_II_protein_N and (lcl_NC_035442.2_prot_XP_021985989.1_2018 or psbH_GeneID:4055688_photosystem_II_protein_H) and PSBP-1 [At1g06680] and NPQ4 [At1g44575] and PSBY [At1g67740] and PSBR [At1g79040] and PSBX [At2g06520] and PSBW [At2g30570] and PSBTN [At3g21055] and PSBQA [At4g21280] and PSBO1 [At5g66570])

6. Plastoquinol:oxidized-plastocyanin oxidoreductase, EC 7.1.1.6
   2 H+, proton [chloroplast] + 2 Oxidized plastocyanin [chloroplast] + Plastoquinol-9 [chloroplast] → 2 Reduced plastocyanin [chloroplast] + Plastoquinone-9 [chloroplast] + 4 H+, proton [thylakoidLumen]

Genes: FNR2, FNR1, atpA_GeneID:4055579_ATP_synthase_CF1_alpha_subunit, lcl_NC_035434.2_prot_XP_035843174.1_12, lcl_NC_035436.2_prot_XP_035844593.1_3999, atpF_GeneID:4055578_ATP_synthase_CF0_B_subunit, atpH_GeneID:4055577_ATP_synthase_CF0_C_subunit, atpI_GeneID:4055576_ATP_synthase_CF0_A_subunit, lcl_NC_035445.2_prot_XP_035838358.1_4340, lcl_NC_035445.2_prot_XP_035838359.1_4342, atpE_GeneID:4055707_ATP_synthase_CF1_epsilon_subunit, lcl_NC_035445.2_prot_XP_035838264.1_3241, atpB_GeneID:4055708_ATP_synthase_CF1_beta_subunit, lcl_NC_035433.2_prot_XP_035843446.1_1118, lcl_NC_035434.2_prot_XP_035835881.1_1342, lcl_NC_035437.2_prot_XP_035846646.1_2786, lcl_NC_035434.2_prot_XP_035835865.1_1347, psaB_GeneID:4055591_photosystem_I_P700_chlorophyll_a_apoprotein_A2, lcl_NC_035434.2_prot_XP_035835864.1_1348, lcl_NC_035434.2_prot_XP_035839728.1_765, lcl_NC_035436.2_prot_XP_035844850.1_1901, lcl_NC_035445.2_prot_XP_035838268.1_3247, lcl_NC_035445.2_prot_XP_035838272.1_3253, psaA_GeneID:4055592_photosystem_I_P700_chlorophyll_a_apoprotein_A1, psaI_GeneID:4055658_photosystem_I_subunit_VIII, psaJ_GeneID:4055676_photosystem_I_subunit_IX, psaC_GeneID:4055626_photosystem_I_subunit_VII, lcl_NC_035435.2_prot_XP_022029197.1_3928, lcl_NC_035449.2_prot_XP_022020794.1_236, PSAO, lcl_NC_035436.2_prot_XP_022035069.1_3060, lcl_NC_035447.2_prot_XP_022012130.1_2195, PSAF, lcl_NC_035442.2_prot_XP_021986791.2_3732, PSAG, PSAE-2, PSI-P, lcl_NC_035440.2_prot_XP_021978116.1_2858, lcl_NC_035448.2_prot_XP_021997378.1_1497, PSAN, PSAH-1, PSAE-1, lcl_NC_035440.2_prot_XP_035831938.1_2427, lcl_NC_035441.2_prot_XP_021980140.2_2389, psbA_GeneID:4055636_photosystem_II_protein_D1, psbK_GeneID:4055642_photosystem_II_protein_K, psbI_GeneID:4055643_photosystem_II_protein_I, psbM_GeneID:4055647_photosystem_II_protein_M, lcl_NC_035443.2_prot_XP_035835855.1_2873, psbD_GeneID:4055584_photosystem_II_protein_D2, lcl_NC_035444.2_prot_XP_021999405.2_275, psbC_GeneID:4055585_photosystem_II_44_kDa_protein, psbZ_GeneID:4055587_photosystem_II_protein_Z, psbJ_GeneID:4055668_photosystem_II_protein_J, psbL_GeneID:4055669_photosystem_II_protein_L, psbF_GeneID:4055670_photosystem_II_protein_VI, psbE_GeneID:4055671_photosystem_II_protein_V, lcl_NC_035433.2_prot_XP_035833199.1_1633, lcl_NC_035436.2_prot_XP_035845546.1_39, lcl_NC_035440.2_prot_XP_035831765.1_2739, lcl_NC_035441.2_prot_XP_035832782.1_563, lcl_NC_035442.2_prot_XP_021988857.1_2017, psbB_GeneID:4055665_photosystem_II_47_kDa_protein, psbT_GeneID:4055661_photosystem_II_protein_T, psbN_GeneID:4055687_photosystem_II_protein_N, lcl_NC_035442.2_prot_XP_021985989.1_2018, psbH_GeneID:4055688_photosystem_II_protein_H, PSBP-1, NPQ4, PSBY, PSBR, PSBX, PSBW, PSBTN, PSBO2, PSBQ-2, PSBQA, PSBO1, lcl_NC_035434.2_prot_XP_035835878.1_1341, lcl_NC_035436.2_prot_XP_035844443.1_1193, lcl_NC_035438.2_prot_XP_035830138.1_3334, lcl_NC_035440.2_prot_XP_035831948.1_2488, lcl_NC_035441.2_prot_XP_035832742.1_1594, lcl_NC_035444.2_prot_XP_035837196.1_2615, lcl_NC_035445.2_prot_XP_035838269.1_3248, lcl_NC_035445.2_prot_XP_035838311.1_3863, lcl_NC_035449.2_prot_XP_035842300.1_4384, lcl_NC_035449.2_prot_XP_035842678.1_1220, ndhA_GeneID:4055622_NADH_dehydrogenase_subunit_1, ndhB_GeneID:4055600_NADH_dehydrogenase_subunit_2, ndhB_GeneID:4055649_NADH_dehydrogenase_subunit_2, ndhC_GeneID:4055703_NADH_dehydrogenase_subunit_3, ndhD_GeneID:4055627_NADH_dehydrogenase_subunit_4, ndhE_GeneID:4055625_NADH_dehydrogenase_subunit_4L, ndhG_GeneID:4055624_NADH_dehydrogenase_subunit_6, ndhH_GeneID:4055621_NADH_dehydrogenase_subunit_7, ndhI_GeneID:4055623_NADH_dehydrogenase_subunit_I, ndhJ_GeneID:4055701_NADH_dehydrogenase_subunit_J, ndhK_GeneID:4055702_NADH_dehydrogenase_subunit_K

Subsystem: Lightreactions